TCA cycle II (plants and fungi) in Megasphaera elsdenii
Subsystem of Generated by homology with MetaCyc database (JunGeng/Microbiota-D3), a genome-scale metabolic model of Megasphaera elsdenii. It holds 3 reactions and 3 genes.

1. isocitrate dehydrogenase;NAD+-dependent isocitrate dehydrogenase, EC 1.1.1.286, 1.1.1.41
   NAD+ + D-threo-isocitrate -> 2-oxoglutarate + CO2 + NADH  (system)
   Genes: WP_054336048.1
   Rhea 23632; KEGG R00709

2. fumarase;fumarate hydratase;fumarase C;fumarase A;fumarase B, EC 4.2.1.2
   (S)-malate <-> fumarate + H2O  (system)
   Genes: WP_054336741.1
   Rhea 12463; KEGG R01082

3. citrate synthase, EC 2.3.3.16, 2.3.3.1
   acetyl-CoA + oxaloacetate + H2O -> citrate + CoA + H+  (system)
   Genes: WP_014015458.1
   Rhea 16846; KEGG R00351

Genes: WP_054336048.1, WP_054336741.1, WP_014015458.1